One subsystem of Lactobacillus plantarum strain LY-78 (Tjmoutinho/Lactobacillus), a genome-scale metabolic model of Lactiplantibacillus plantarum: 8 reactions and 7 genes.
The model file names no subsystems; reactions are grouped by the subsystem or pathway that their identifiers have in BiGG, VMH, KEGG or MetaCyc, so a group may be only a fragment of its pathway.

1. ATP:thiamine diphosphotransferase, EC 2.7.6.2
   ATP + Thiamin <-> AMP + TPP + H+  (cytosol)
   Genes: 1590_._293_._peg_._617

2. ATP:thiamin-phosphate phosphotransferase, EC 2.7.4.16
   ATP + H+ + Thiamine phosphate <-> ADP + TPP  (cytosol)
   Genes: 1590_._293_._peg_._519

3. Thiamin hydrolase, EC 3.5.99.2
   H2O + Thiamin -> H+ + Toxopyrimidine + 4-Methyl-5--2-hydroxyethyl-thiazole  (cytosol)
   Genes: 1590_._293_._peg_._1678

4. ATP:4-amino-5-hydroxymethyl-2-methylpyrimidine 5-phosphotransferase, EC 2.7.1.49
   ATP + Toxopyrimidine <-> ADP + H+ + 4-Amino-5-phosphomethyl-2-methylpyrimidine  (cytosol)
   Genes: 1590_._293_._peg_._1782

5. ATP:4-amino-2-methyl-5-phosphomethylpyrimidine phosphotransferase, EC 2.7.4.7
   ATP + H+ + 4-Amino-5-phosphomethyl-2-methylpyrimidine <-> ADP + 4-Amino-2-methyl-5-diphosphomethylpyrimidine  (cytosol)
   Genes: 1590_._293_._peg_._1782

6. 2-methyl-4-amino-5-hydroxymethylpyrimidine-diphosphate:4-methyl-5-(2-phosphoethyl)-thiazole 2-methyl-4-aminopyridine-5-methenyltransferase, EC 2.5.1.3
   4-Methyl-5--2-phosphoethyl-thiazole + 4-Amino-2-methyl-5-diphosphomethylpyrimidine <-> PPi + Thiamine phosphate  (cytosol)
   Genes: 1590_._293_._peg_._1781

7. ATP:4-methyl-5-(2-hydroxyethyl)-thiazole 2-phosphotransferase, EC 2.7.1.50
   ATP + 4-Methyl-5--2-hydroxyethyl-thiazole <-> ADP + H+ + 4-Methyl-5--2-phosphoethyl-thiazole  (cytosol)
   Genes: 1590_._293_._peg_._1783

8. 1-Deoxy-D-xylulose-5-phosphate pyruvate-lyase (carboxylating), EC 2.2.1.7
   Pyruvate + H+ + Glyceraldehyde3-phosphate -> CO2 + 1-deoxy-D-xylulose5-phosphate  (cytosol)
   Genes: 1590_._293_._peg_._2760

Subsystem: Thiamine metabolism